Chloroalkane and chloroalkene degradation in Bordetella bronchiseptica (strain MO149)
Subsystem of Path2Models BMID000000142298, a genome-scale metabolic model of Bordetella bronchiseptica (strain MO149). It holds 8 reactions and 10 genes.
The model assigns no subsystems; reactions are grouped by the KEGG pathway of their KEGG reaction, so a group may be only a fragment of its pathway. Arrows are two-way because the pipeline did not curate directions.

reaction | equation | compartment | EC | gene rule | PMID
Chloroacetic acid halidohydrolase | H(+) + glycolate + Cl(-) <=> chloroacetate + H2O | intracellular | 3.8.1.10, 3.8.1.2, 3.8.1.3, 3.8.1.9 | BN115_1749 or BN115_4358 | -
Chloroacetaldehyde:NAD+ oxidoreductase | 2 H(+) + NADH(2-) + chloroacetate <=> chloroacetaldehyde + H2O + NAD(+) | intracellular | 1.2.1.-, 1.2.1.3 | BN115_0289 or BN115_1517 or BN115_4320 or BN115_4622 | -
trans-3-Chloro-2-propene-1-ol:NAD+ oxidoreductase | H(+) + NADH(2-) + trans-3-Chloroallyl aldehyde <=> 3-chloroprop-2-en-1-ol + NAD(+) | intracellular | 1.1.1.1 | BN115_4507 | -
cis-3-chloro-2-propene-1-ol:NAD+ oxidoreductase | H(+) + NADH(2-) + cis-3-Chloroallyl aldehyde <=> cis-3-chloroprop-2-en-1-ol + NAD(+) | intracellular | 1.1.1.1 | BN115_4507 | -
toluene dioxygenase | 4 H(+) + 3 Cl(-) + glyoxylate + NAD(+) <=> H(+) + NADH(2-) + trichloroethene + H2O + dioxygen | intracellular | 1.14.12.11 | BN115_0263 or BN115_0264 or BN115_1540 | -
toluene dioxygenase | 5 H(+) + 2 formate + 3 Cl(-) + NAD(+) <=> H(+) + NADH(2-) + trichloroethene + 2 H2O + dioxygen | intracellular | 1.14.12.11 | BN115_0263 or BN115_0264 or BN115_1540 | -
R05237 | H2O + trans-3-Chloroallyl aldehyde <=> 2 H(+) + 3-chloroacrylate | intracellular | 1.2.1.3 | BN115_0289 or BN115_1517 or BN115_4320 or BN115_4622 | -
R05238 | H2O + cis-3-Chloroallyl aldehyde <=> 2 H(+) + cis-3-Chloroacrylic acid | intracellular | 1.2.1.3 | BN115_0289 or BN115_1517 or BN115_4320 or BN115_4622 | -